lane122s000524_shovill (franciscozorrilla/soil_auxo): Glutamate metabolism
Organism: an organism or community that the file does not name
4 reactions and 4 genes.
The model file names no subsystems; reactions are grouped by the subsystem or pathway that their identifiers have in BiGG, VMH, KEGG or MetaCyc, so a group may be only a fragment of its pathway.

1. Glutamine synthetase, EC 6.3.1.2
   ATP + L-Glutamate + Ammonium -> ADP + L-Glutamine + H+ + Phosphate  (cytosol)
   Genes: contig00003_9

2. Glutaminase, EC 1.4.1.13, 1.4.7.1, 3.5.1.2, 3.5.1.38, 4.3.3.6, 6.3.4.2, 6.3.5.2, 6.3.5.4, 6.3.5.5
   L-Glutamine + H2O -> L-Glutamate + Ammonium  (cytosol)
   Genes: contig00015_43

3. Glutamate dehydrogenase  NAD, EC 1.4.1.2, 1.4.1.3, 1.4.1.4
   L-Glutamate + H2O + NAD+ <-> 2-Oxoglutarate + H+ + NADH + Ammonium  (cytosol)
   Genes: contig00001_100

4. Glutamate synthase  NADH2, EC 1.4.1.14
   2-Oxoglutarate + L-Glutamine + H+ + NADH -> 2 L-Glutamate + NAD+  (cytosol)
   Genes: contig00006_122

Genes: contig00003_9, contig00001_100, contig00015_43, contig00006_122